A KEGG organism pathway
Organism: Escherichia coli O25b:K100:H4-ST131 EC958 (UPEC) (Prokaryotes > Bacteria > Enterobacteria > Escherichia)
Genes are placed on KEGG's reference pathway by orthology. The organism may not use every step.

## Genes
xthA (EC958_1970): exodeoxyribonuclease III [K01142; EC 3.1.11.2]
EC958_2496: deoxyribonuclease IV [K01151; EC 3.1.21.2]
EC958_3955: DNA-3-methyladenine glycosylase I [K01246; EC 3.2.2.20]
alkA (EC958_2408): DNA-3-methyladenine glycosylase II [K01247; EC 3.2.2.21]
yicF (EC958_4054): DNA ligase (NAD+) [K01972; EC 6.5.1.2]
EC958_5024: DNA ligase (NAD+) [K01972; EC 6.5.1.2]
polA (EC958_4341): DNA polymerase I [K02335; EC 2.7.7.7]
mutY (EC958_3251): A/G-specific adenine glycosylase [K03575; EC 3.2.2.31]
EC958_2886: uracil-DNA glycosylase [K03648; EC 3.2.2.27]
ygjF (EC958_3474): double-stranded uracil-DNA glycosylase [K03649; EC 3.2.2.28]
EC958_0823: endonuclease VIII [K05522; EC 3.2.2.-, 4.2.99.18]
recJ (EC958_3174): single-stranded-DNA-specific exonuclease [K07462; EC 3.1.-.-]
mutM (EC958_4043): formamidopyrimidine-DNA glycosylase [K10563; EC 3.2.2.23, 4.2.99.18]
EC958_1855: endonuclease III [K10773; EC 3.2.2.-, 4.2.99.18]

The pathway described above: Base excision repair - Escherichia coli O25b:K100:H4-ST131 EC958 (UPEC)
KEGG pathway ecos03410
Class: Genetic Information Processing > Replication and repair

Base excision repair (BER) is the predominant DNA damage repair pathway for the processing of small base lesions, derived from oxidation and alkylation damages. BER is normally defined as DNA repair initiated by lesion-specific DNA glycosylases and completed by either of the two sub-pathways: short-patch BER where only one nucleotide is replaced and long-patch BER where 2-13 nucleotides are replaced. Each sub-pathway of BER relies on the formation of protein complexes that assemble at the site of the DNA lesion and facilitate repair in a coordinated fashion. This process of complex formation appears to provide an increase in specificity and efficiency to the BER pathway, thereby facilitating the maintenance of genome integrity by preventing the accumulation of highly toxic repair intermediates.
